Plant polysaccharide degradation in Salmonella enterica subsp enterica serovar Dublin str SL1438
Subsystem of AGORA2 Salmonella enterica subsp enterica serovar Dublin str SL1438, a genome-scale metabolic model of Salmonella enterica subsp enterica serovar Dublin str SL1438, version 2.01. It holds 6 reactions and 4 genes.

- Apigenin 7-O-beta-D-glucoside + UDP-apiose <=> Apigenin 7-O-[beta-D-apiosyl-(1->2)-beta-D-glucoside] + H+ + UDP in the cytosol. UDP-apiose:apigenin 7-O-beta-D-glucoside 2-O-beta-D-apiofuranosyltransferase, encoded by SEEDSL_RS39525.
- Arabinotriose + 2 H2O => 3 L-arabinose in the periplasm. arabinotriose arabinosidase, periplasmatic, no gene assigned.
- L-arabinose + ATP <=> ADP + beta-L-Arabinose 1-phosphate in the cytosol. ATP:L-arabinose 1-phosphotransferase, encoded by SEEDSL_RS30505 or WP_000143977.1.
- H2O + Melibiose => D-Galactose + D-glucose in the cytosol. a-galactosidase (melibiose) (EC 3.2.1.22), encoded by SEEDSL_RS27340.
- H2O + Stachyose <=> D-Galactose + Raffinose in the cytosol. a-galactosidase (stachyose) (EC 3.2.1.22), encoded by SEEDSL_RS27340.
- H2O + Raffinose => D-Galactose + Sucrose in the cytosol. Raffinose galactohydrolase (EC 3.2.1.22), encoded by SEEDSL_RS27340.

Genes: SEEDSL_RS39525, SEEDSL_RS30505, WP_000143977.1, SEEDSL_RS27340